One subsystem of Lactobacillus paracasei subsp. paracasei Lpp7 (Tjmoutinho/Lactobacillus), a genome-scale metabolic model of Lacticaseibacillus paracasei subsp. paracasei Lpp7: 7 reactions and 10 genes.
The model file names no subsystems; reactions are grouped by the subsystem or pathway that their identifiers have in BiGG, VMH, KEGG or MetaCyc, so a group may be only a fragment of its pathway.

1. Shikimate:NADP+ 3-oxidoreductase, EC 1.1.1.25, 1.1.1.282
   NADP + Shikimate <=> NADPH + H+ + 3-Dehydroshikimate  (cytosol)
   Genes: 1256200_._3_._peg_._1190 or 1256200_._3_._peg_._1191 or 1256200_._3_._peg_._1193

2. L-arogenate:2-oxoglutarate aminotransferase, EC 2.6.1.57, 2.6.1.78
   Oxaloacetate + Pretyrosine <=> L-Aspartate + Prephenate  (cytosol)
   Genes: 1256200_._3_._peg_._1917 or 1256200_._3_._peg_._492

3. N-(5-Phospho-D-ribosyl)anthranilate:pyrophosphate phosphoribosyl-transferase, EC 2.4.2.18
   Anthranilate + PRPP => PPi + H+ + N-5-phosphoribosyl-anthranilate  (cytosol)
   Genes: 1256200_._3_._peg_._2705

4. N-(5-Phospho-beta-D-ribosyl)anthranilate ketol-isomerase, EC 5.3.1.24
   N-5-phosphoribosyl-anthranilate <=> 1-(2-carboxyphenylamino)-1-deoxyribulose 5-phosphate  (cytosol)
   Genes: 1256200_._3_._peg_._2692

5. 1-(2-Carboxyphenylamino)-1-deoxy-D-ribulose-5-phosphate carboxy-lyase(cyclizing), EC 4.1.1.48
   H+ + 1-(2-carboxyphenylamino)-1-deoxyribulose 5-phosphate => H2O + CO2 + Indoleglycerol phosphate  (cytosol)
   Genes: 1256200_._3_._peg_._2693

6. (1S,2R)-1-C-(indol-3-yl)glycerol 3-phosphate D-glyceraldehyde-3-phosphate-lyase, EC 4.1.2.8, 4.2.1.20
   Indoleglycerol phosphate <=> Glyceraldehyde3-phosphate + indol  (cytosol)
   Genes: 1256200_._3_._peg_._2351 and 1256200_._3_._peg_._2352

7. L-serine hydro-lyase (adding indole; L-tryptophan-forming), EC 4.2.1.122, 4.2.1.20
   L-Serine + indol => H2O + L-Tryptophan  (cytosol)
   Genes: 1256200_._3_._peg_._2351 and 1256200_._3_._peg_._2352

Subsystem: Phenylalanine, tyrosine and tryptophan biosynthesis